One subsystem of 376_genome (pavan-kumar-s/community_modelling), a genome-scale metabolic model of an organism or community that the file does not name: 3 reactions and 1 gene.

reaction | equation | compartment | EC | gene rule | PMID
2-Oxoglutaramate amidohydrolase | H2O + 2-Oxoglutaramate => 2-Oxoglutarate + NH3 | cytosol | 3.5.1.3 | NODE_2_87978_88751 | -
2-Oxosuccinamate amidohydrolase | H2O + 2-Oxosuccinamate => NH3 + Oxaloacetate | cytosol | 3.5.1.3 | NODE_2_87978_88751 | -
Monoamide of a dicarboxylic acid amidohydrolase | H2O + Monoamide of a dicarboxylic acid <=> NH3 + Dicarboxylate | cytosol | 3.5.1.3 | NODE_2_87978_88751 | -

Subsystem: L-asparagine degradation II